Probable phospholipid-transporting ATPase IK (gene ATP8B3, UniProt O60423, HMDBP01489, locus 19p13.3); also called ATPase class I type 8B member 3 (part 5 of 22)

Organism: Homo sapiens

Associated metabolites:
PC(18:1(11Z)/TXB2); PC(18:1(12Z)-2OH(9,10)/14:0); PC(18:1(12Z)-2OH(9,10)/14:1(9Z)); PC(18:1(12Z)-2OH(9,10)/15:0); PC(18:1(12Z)-2OH(9,10)/16:0); PC(18:1(12Z)-2OH(9,10)/16:1(9Z)); PC(18:1(12Z)-2OH(9,10)/17:0); PC(18:1(12Z)-2OH(9,10)/18:0); PC(18:1(12Z)-2OH(9,10)/18:1(11Z)); PC(18:1(12Z)-2OH(9,10)/18:1(9Z)); PC(18:1(12Z)-2OH(9,10)/18:2(9Z,12Z)); PC(18:1(12Z)-2OH(9,10)/18:3(6Z,9Z,12Z)); PC(18:1(12Z)-2OH(9,10)/18:3(9Z,12Z,15Z)); PC(18:1(12Z)-2OH(9,10)/18:4(6Z,9Z,12Z,15Z)); PC(18:1(12Z)-2OH(9,10)/20:0); PC(18:1(12Z)-2OH(9,10)/20:1(11Z)); PC(18:1(12Z)-2OH(9,10)/20:2(11Z,14Z)); PC(18:1(12Z)-2OH(9,10)/20:3(5Z,8Z,11Z)); PC(18:1(12Z)-2OH(9,10)/20:3(8Z,11Z,14Z)); PC(18:1(12Z)-2OH(9,10)/20:4(5Z,8Z,11Z,14Z)); PC(18:1(12Z)-2OH(9,10)/20:4(8Z,11Z,14Z,17Z)); PC(18:1(12Z)-2OH(9,10)/20:5(5Z,8Z,11Z,14Z,17Z)); PC(18:1(12Z)-2OH(9,10)/22:0); PC(18:1(12Z)-2OH(9,10)/22:1(13Z)); PC(18:1(12Z)-2OH(9,10)/22:2(13Z,16Z)); PC(18:1(12Z)-2OH(9,10)/22:3(10Z,13Z,16Z)); PC(18:1(12Z)-2OH(9,10)/22:4(7Z,10Z,13Z,16Z)); PC(18:1(12Z)-2OH(9,10)/22:5(4Z,7Z,10Z,13Z,16Z)); PC(18:1(12Z)-2OH(9,10)/22:5(7Z,10Z,13Z,16Z,19Z)); PC(18:1(12Z)-2OH(9,10)/22:6(4Z,7Z,10Z,13Z,16Z,19Z)); PC(18:1(12Z)-2OH(9,10)/24:0); PC(18:1(12Z)-2OH(9,10)/24:1(15Z)); PC(18:1(12Z)-2OH(9,10)/2:0); PC(18:1(12Z)-2OH(9,10)/DiMe(11,3)); PC(18:1(12Z)-2OH(9,10)/DiMe(11,5)); PC(18:1(12Z)-2OH(9,10)/DiMe(13,5)); PC(18:1(12Z)-2OH(9,10)/DiMe(9,3)); PC(18:1(12Z)-2OH(9,10)/DiMe(9,5)); PC(18:1(12Z)-2OH(9,10)/P-16:0); PC(18:1(12Z)-2OH(9,10)/P-18:0); PC(18:1(12Z)-2OH(9,10)/P-18:1(11Z)); PC(18:1(12Z)-2OH(9,10)/P-18:1(9Z)); PC(18:1(12Z)-O(9S,10R)/14:0); PC(18:1(12Z)-O(9S,10R)/14:1(9Z)); PC(18:1(12Z)-O(9S,10R)/15:0); PC(18:1(12Z)-O(9S,10R)/16:0); PC(18:1(12Z)-O(9S,10R)/16:1(9Z)); PC(18:1(12Z)-O(9S,10R)/17:0); PC(18:1(12Z)-O(9S,10R)/18:0); PC(18:1(12Z)-O(9S,10R)/18:1(11Z)); PC(18:1(12Z)-O(9S,10R)/18:1(9Z)); PC(18:1(12Z)-O(9S,10R)/18:2(9Z,12Z)); PC(18:1(12Z)-O(9S,10R)/18:3(6Z,9Z,12Z)); PC(18:1(12Z)-O(9S,10R)/18:3(9Z,12Z,15Z)); PC(18:1(12Z)-O(9S,10R)/18:4(6Z,9Z,12Z,15Z)); PC(18:1(12Z)-O(9S,10R)/20:0); PC(18:1(12Z)-O(9S,10R)/20:1(11Z)); PC(18:1(12Z)-O(9S,10R)/20:2(11Z,14Z)); PC(18:1(12Z)-O(9S,10R)/20:3(5Z,8Z,11Z)); PC(18:1(12Z)-O(9S,10R)/20:3(8Z,11Z,14Z)); PC(18:1(12Z)-O(9S,10R)/20:4(5Z,8Z,11Z,14Z)); PC(18:1(12Z)-O(9S,10R)/20:4(8Z,11Z,14Z,17Z)); PC(18:1(12Z)-O(9S,10R)/20:5(5Z,8Z,11Z,14Z,17Z)); PC(18:1(12Z)-O(9S,10R)/22:0); PC(18:1(12Z)-O(9S,10R)/22:1(13Z)); PC(18:1(12Z)-O(9S,10R)/22:2(13Z,16Z)); PC(18:1(12Z)-O(9S,10R)/22:3(10Z,13Z,16Z)); PC(18:1(12Z)-O(9S,10R)/22:4(7Z,10Z,13Z,16Z)); PC(18:1(12Z)-O(9S,10R)/22:5(4Z,7Z,10Z,13Z,16Z)); PC(18:1(12Z)-O(9S,10R)/22:5(7Z,10Z,13Z,16Z,19Z)); PC(18:1(12Z)-O(9S,10R)/22:6(4Z,7Z,10Z,13Z,16Z,19Z)); PC(18:1(12Z)-O(9S,10R)/24:0); PC(18:1(12Z)-O(9S,10R)/24:1(15Z)); PC(18:1(12Z)-O(9S,10R)/2:0); PC(18:1(12Z)-O(9S,10R)/DiMe(11,3)); PC(18:1(12Z)-O(9S,10R)/DiMe(11,5)); PC(18:1(12Z)-O(9S,10R)/DiMe(13,5)); PC(18:1(12Z)-O(9S,10R)/DiMe(9,3)); PC(18:1(12Z)-O(9S,10R)/DiMe(9,5)); PC(18:1(12Z)-O(9S,10R)/P-16:0); PC(18:1(12Z)-O(9S,10R)/P-18:0); PC(18:1(12Z)-O(9S,10R)/P-18:1(11Z)); PC(18:1(12Z)-O(9S,10R)/P-18:1(9Z)); PC(18:1(6Z)/0:0); PC(18:1(9Z)-O(12,13)/14:0); PC(18:1(9Z)-O(12,13)/14:1(9Z)); PC(18:1(9Z)-O(12,13)/15:0); PC(18:1(9Z)-O(12,13)/16:0); PC(18:1(9Z)-O(12,13)/16:1(9Z)); PC(18:1(9Z)-O(12,13)/17:0); PC(18:1(9Z)-O(12,13)/18:0); PC(18:1(9Z)-O(12,13)/18:1(11Z)); PC(18:1(9Z)-O(12,13)/18:1(9Z)); PC(18:1(9Z)-O(12,13)/18:2(9Z,12Z)); PC(18:1(9Z)-O(12,13)/18:3(6Z,9Z,12Z)); PC(18:1(9Z)-O(12,13)/18:3(9Z,12Z,15Z)); PC(18:1(9Z)-O(12,13)/18:4(6Z,9Z,12Z,15Z)); PC(18:1(9Z)-O(12,13)/20:0); PC(18:1(9Z)-O(12,13)/20:1(11Z)); PC(18:1(9Z)-O(12,13)/20:2(11Z,14Z)); PC(18:1(9Z)-O(12,13)/20:3(5Z,8Z,11Z)); PC(18:1(9Z)-O(12,13)/20:3(8Z,11Z,14Z)); PC(18:1(9Z)-O(12,13)/20:4(5Z,8Z,11Z,14Z)); PC(18:1(9Z)-O(12,13)/20:4(8Z,11Z,14Z,17Z)); PC(18:1(9Z)-O(12,13)/20:5(5Z,8Z,11Z,14Z,17Z)); PC(18:1(9Z)-O(12,13)/22:0); PC(18:1(9Z)-O(12,13)/22:1(13Z)); PC(18:1(9Z)-O(12,13)/22:2(13Z,16Z)); PC(18:1(9Z)-O(12,13)/22:3(10Z,13Z,16Z)); PC(18:1(9Z)-O(12,13)/22:4(7Z,10Z,13Z,16Z)); PC(18:1(9Z)-O(12,13)/22:5(4Z,7Z,10Z,13Z,16Z)); PC(18:1(9Z)-O(12,13)/22:5(7Z,10Z,13Z,16Z,19Z)); PC(18:1(9Z)-O(12,13)/22:6(4Z,7Z,10Z,13Z,16Z,19Z)); PC(18:1(9Z)-O(12,13)/24:0); PC(18:1(9Z)-O(12,13)/24:1(15Z)); PC(18:1(9Z)-O(12,13)/2:0); PC(18:1(9Z)-O(12,13)/DiMe(11,3)); PC(18:1(9Z)-O(12,13)/DiMe(11,5)); PC(18:1(9Z)-O(12,13)/DiMe(13,5)); PC(18:1(9Z)-O(12,13)/DiMe(9,3)); PC(18:1(9Z)-O(12,13)/DiMe(9,5)); PC(18:1(9Z)-O(12,13)/P-16:0); PC(18:1(9Z)-O(12,13)/P-18:0); PC(18:1(9Z)-O(12,13)/P-18:1(11Z)); PC(18:1(9Z)-O(12,13)/P-18:1(9Z)); PC(18:1(9Z)/17:0); PC(18:1(9Z)/18:1(12Z)-2OH(9,10)); PC(18:1(9Z)/18:1(12Z)-O(9S,10R)); PC(18:1(9Z)/18:1(9Z)-O(12,13)); PC(18:1(9Z)/18:2(10E,12Z)+=O(9)); PC(18:1(9Z)/18:2(6Z,9Z)); PC(18:1(9Z)/18:2(9Z,11E)+=O(13)); PC(18:1(9Z)/18:3(10,12,15)-OH(9)); PC(18:1(9Z)/18:3(9,11,15)-OH(13)); PC(18:1(9Z)/20:3(5Z,11Z,14Z)-O(8,9)); PC(18:1(9Z)/20:3(5Z,8Z,11Z)-O(14R,15S)); PC(18:1(9Z)/20:3(5Z,8Z,14Z)-O(11S,12R)); PC(18:1(9Z)/20:3(6,8,11)-OH(5)); PC(18:1(9Z)/20:3(8Z,11Z,14Z)-2OH(5,6)); PC(18:1(9Z)/20:3(8Z,11Z,14Z)-O(5,6)); PC(18:1(9Z)/20:4(5E,8Z,12Z,14Z)-OH(11R)); PC(18:1(9Z)/20:4(5Z,7E,11Z,14Z)-OH(9)); PC(18:1(9Z)/20:4(5Z,8Z,10E,14Z)-OH(12S)); PC(18:1(9Z)/20:4(5Z,8Z,11Z,13E)+=O(15)); PC(18:1(9Z)/20:4(5Z,8Z,11Z,13E)-OH(15S)); PC(18:1(9Z)/20:4(5Z,8Z,11Z,14Z)-OH(16R)); PC(18:1(9Z)/20:4(5Z,8Z,11Z,14Z)-OH(17)); PC(18:1(9Z)/20:4(5Z,8Z,11Z,14Z)-OH(18R)); PC(18:1(9Z)/20:4(5Z,8Z,11Z,14Z)-OH(19S)); PC(18:1(9Z)/20:4(5Z,8Z,11Z,14Z)-OH(20)); PC(18:1(9Z)/20:4(6E,8Z,11Z,13E)-2OH(5S,15S)); PC(18:1(9Z)/20:4(6E,8Z,11Z,14Z)+=O(5)); PC(18:1(9Z)/20:4(6E,8Z,11Z,14Z)-OH(5S)); PC(18:1(9Z)/20:4(6Z,8E,10E,14Z)-2OH(5S,12R)); PC(18:1(9Z)/20:4(7E,9E,11Z,13E)-3OH(5S,6R,15S)); PC(18:1(9Z)/20:4(8Z,11Z,14Z,17Z)-2OH(5S,6R)); PC(18:1(9Z)/20:5(5Z,8Z,10E,14Z,17Z)-OH(12)); PC(18:1(9Z)/20:5(5Z,8Z,11Z,14Z,16E)-OH(18)); PC(18:1(9Z)/20:5(5Z,8Z,11Z,14Z,16E)-OH(18R)); PC(18:1(9Z)/20:5(6E,8Z,11Z,14Z,17Z)-OH(5)); PC(18:1(9Z)/20:5(7Z,9Z,11E,13E,17Z)-3OH(5,6,15)); PC(18:1(9Z)/22:5(4Z,7Z,10Z,13Z,19Z)-O(16,17)); PC(18:1(9Z)/22:6(4Z,7Z,10Z,12E,16Z,19Z)-OH(14)); PC(18:1(9Z)/22:6(4Z,7Z,10Z,13E,15E,19Z)-OH(17)); PC(18:1(9Z)/22:6(4Z,7Z,11E,13Z,15E,19Z)-2OH(10S,17)); PC(18:1(9Z)/22:6(4Z,8Z,10Z,13Z,16Z,19Z)-OH(7)); PC(18:1(9Z)/22:6(5Z,7Z,10Z,13Z,16Z,19Z)-OH(4)); PC(18:1(9Z)/22:6(5Z,8E,10Z,13Z,15E,19Z)-2OH(7S, 17S)); PC(18:1(9Z)/5-iso PGF2VI); PC(18:1(9Z)/6 keto-PGF1alpha); PC(18:1(9Z)/LTE4); PC(18:1(9Z)/PGD1); PC(18:1(9Z)/PGD2); PC(18:1(9Z)/PGE1); PC(18:1(9Z)/PGE2); PC(18:1(9Z)/PGF1alpha); PC(18:1(9Z)/PGF2alpha); PC(18:1(9Z)/PGJ2); PC(18:1(9Z)/TXB2); PC(18:2(10E,12Z)+=O(9)/14:0); PC(18:2(10E,12Z)+=O(9)/14:1(9Z)); PC(18:2(10E,12Z)+=O(9)/15:0); PC(18:2(10E,12Z)+=O(9)/16:0); PC(18:2(10E,12Z)+=O(9)/16:1(9Z)); PC(18:2(10E,12Z)+=O(9)/17:0); PC(18:2(10E,12Z)+=O(9)/18:0); PC(18:2(10E,12Z)+=O(9)/18:1(11Z)); PC(18:2(10E,12Z)+=O(9)/18:1(9Z)); PC(18:2(10E,12Z)+=O(9)/18:2(9Z,12Z)); PC(18:2(10E,12Z)+=O(9)/18:3(6Z,9Z,12Z)); PC(18:2(10E,12Z)+=O(9)/18:3(9Z,12Z,15Z)); PC(18:2(10E,12Z)+=O(9)/18:4(6Z,9Z,12Z,15Z)); PC(18:2(10E,12Z)+=O(9)/20:0); PC(18:2(10E,12Z)+=O(9)/20:1(11Z)); PC(18:2(10E,12Z)+=O(9)/20:2(11Z,14Z)); PC(18:2(10E,12Z)+=O(9)/20:3(5Z,8Z,11Z)); PC(18:2(10E,12Z)+=O(9)/20:3(8Z,11Z,14Z)); PC(18:2(10E,12Z)+=O(9)/20:4(5Z,8Z,11Z,14Z)); PC(18:2(10E,12Z)+=O(9)/20:4(8Z,11Z,14Z,17Z)); PC(18:2(10E,12Z)+=O(9)/20:5(5Z,8Z,11Z,14Z,17Z)); PC(18:2(10E,12Z)+=O(9)/22:0); PC(18:2(10E,12Z)+=O(9)/22:1(13Z)); PC(18:2(10E,12Z)+=O(9)/22:2(13Z,16Z)); PC(18:2(10E,12Z)+=O(9)/22:3(10Z,13Z,16Z)); PC(18:2(10E,12Z)+=O(9)/22:4(7Z,10Z,13Z,16Z)); PC(18:2(10E,12Z)+=O(9)/22:5(4Z,7Z,10Z,13Z,16Z)); PC(18:2(10E,12Z)+=O(9)/22:5(7Z,10Z,13Z,16Z,19Z)); PC(18:2(10E,12Z)+=O(9)/22:6(4Z,7Z,10Z,13Z,16Z,19Z)); PC(18:2(10E,12Z)+=O(9)/24:0); PC(18:2(10E,12Z)+=O(9)/24:1(15Z)); PC(18:2(10E,12Z)+=O(9)/2:0); PC(18:2(10E,12Z)+=O(9)/DiMe(11,3)); PC(18:2(10E,12Z)+=O(9)/DiMe(11,5)); PC(18:2(10E,12Z)+=O(9)/DiMe(13,5)); PC(18:2(10E,12Z)+=O(9)/DiMe(9,3)); PC(18:2(10E,12Z)+=O(9)/DiMe(9,5)); PC(18:2(10E,12Z)+=O(9)/P-16:0); PC(18:2(10E,12Z)+=O(9)/P-18:0); PC(18:2(10E,12Z)+=O(9)/P-18:1(11Z)); PC(18:2(10E,12Z)+=O(9)/P-18:1(9Z)); PC(18:2(9Z,11E)+=O(13)/14:0); PC(18:2(9Z,11E)+=O(13)/14:1(9Z)); PC(18:2(9Z,11E)+=O(13)/15:0); PC(18:2(9Z,11E)+=O(13)/16:0); PC(18:2(9Z,11E)+=O(13)/16:1(9Z)); PC(18:2(9Z,11E)+=O(13)/17:0); PC(18:2(9Z,11E)+=O(13)/18:0); PC(18:2(9Z,11E)+=O(13)/18:1(11Z)); PC(18:2(9Z,11E)+=O(13)/18:1(9Z)); PC(18:2(9Z,11E)+=O(13)/18:2(9Z,12Z)); PC(18:2(9Z,11E)+=O(13)/18:3(6Z,9Z,12Z)); PC(18:2(9Z,11E)+=O(13)/18:3(9Z,12Z,15Z)); PC(18:2(9Z,11E)+=O(13)/18:4(6Z,9Z,12Z,15Z)); PC(18:2(9Z,11E)+=O(13)/20:0); PC(18:2(9Z,11E)+=O(13)/20:1(11Z)); PC(18:2(9Z,11E)+=O(13)/20:2(11Z,14Z)); PC(18:2(9Z,11E)+=O(13)/20:3(5Z,8Z,11Z)); PC(18:2(9Z,11E)+=O(13)/20:3(8Z,11Z,14Z)); PC(18:2(9Z,11E)+=O(13)/20:4(5Z,8Z,11Z,14Z)); PC(18:2(9Z,11E)+=O(13)/20:4(8Z,11Z,14Z,17Z)); PC(18:2(9Z,11E)+=O(13)/20:5(5Z,8Z,11Z,14Z,17Z)); PC(18:2(9Z,11E)+=O(13)/22:0); PC(18:2(9Z,11E)+=O(13)/22:1(13Z)); PC(18:2(9Z,11E)+=O(13)/22:2(13Z,16Z)); PC(18:2(9Z,11E)+=O(13)/22:3(10Z,13Z,16Z)); PC(18:2(9Z,11E)+=O(13)/22:4(7Z,10Z,13Z,16Z)); PC(18:2(9Z,11E)+=O(13)/22:5(4Z,7Z,10Z,13Z,16Z)); PC(18:2(9Z,11E)+=O(13)/22:5(7Z,10Z,13Z,16Z,19Z)); PC(18:2(9Z,11E)+=O(13)/22:6(4Z,7Z,10Z,13Z,16Z,19Z)); PC(18:2(9Z,11E)+=O(13)/24:0); PC(18:2(9Z,11E)+=O(13)/24:1(15Z)); PC(18:2(9Z,11E)+=O(13)/2:0); PC(18:2(9Z,11E)+=O(13)/DiMe(11,3)); PC(18:2(9Z,11E)+=O(13)/DiMe(11,5)); PC(18:2(9Z,11E)+=O(13)/DiMe(13,5)); PC(18:2(9Z,11E)+=O(13)/DiMe(9,3)); PC(18:2(9Z,11E)+=O(13)/DiMe(9,5)); PC(18:2(9Z,11E)+=O(13)/P-16:0); PC(18:2(9Z,11E)+=O(13)/P-18:0); PC(18:2(9Z,11E)+=O(13)/P-18:1(11Z)); PC(18:2(9Z,11E)+=O(13)/P-18:1(9Z)); PC(18:2(9Z,12Z)/17:0); PC(18:2(9Z,12Z)/18:1(12Z)-2OH(9,10)); PC(18:2(9Z,12Z)/18:1(12Z)-O(9S,10R)); PC(18:2(9Z,12Z)/18:1(9Z)-O(12,13)); PC(18:2(9Z,12Z)/18:2(10E,12Z)+=O(9)); PC(18:2(9Z,12Z)/18:2(9Z,11E)+=O(13)); PC(18:2(9Z,12Z)/18:3(10,12,15)-OH(9)); PC(18:2(9Z,12Z)/18:3(9,11,15)-OH(13)); PC(18:2(9Z,12Z)/19:0); PC(18:2(9Z,12Z)/20:3(5Z,11Z,14Z)-O(8,9)); PC(18:2(9Z,12Z)/20:3(5Z,8Z,11Z)-O(14R,15S)); PC(18:2(9Z,12Z)/20:3(5Z,8Z,14Z)-O(11S,12R)); PC(18:2(9Z,12Z)/20:3(6,8,11)-OH(5)); PC(18:2(9Z,12Z)/20:3(8Z,11Z,14Z)-2OH(5,6)); PC(18:2(9Z,12Z)/20:3(8Z,11Z,14Z)-O(5,6)); PC(18:2(9Z,12Z)/20:4(5E,8Z,12Z,14Z)-OH(11R)); PC(18:2(9Z,12Z)/20:4(5Z,7E,11Z,14Z)-OH(9)); PC(18:2(9Z,12Z)/20:4(5Z,8Z,10E,14Z)-OH(12S)); PC(18:2(9Z,12Z)/20:4(5Z,8Z,11Z,13E)+=O(15)); PC(18:2(9Z,12Z)/20:4(5Z,8Z,11Z,13E)-OH(15S)); PC(18:2(9Z,12Z)/20:4(5Z,8Z,11Z,14Z)-OH(16R)); PC(18:2(9Z,12Z)/20:4(5Z,8Z,11Z,14Z)-OH(17)); PC(18:2(9Z,12Z)/20:4(5Z,8Z,11Z,14Z)-OH(18R)); PC(18:2(9Z,12Z)/20:4(5Z,8Z,11Z,14Z)-OH(19S)); PC(18:2(9Z,12Z)/20:4(5Z,8Z,11Z,14Z)-OH(20)); PC(18:2(9Z,12Z)/20:4(6E,8Z,11Z,13E)-2OH(5S,15S)); PC(18:2(9Z,12Z)/20:4(6E,8Z,11Z,14Z)+=O(5)); PC(18:2(9Z,12Z)/20:4(6E,8Z,11Z,14Z)-OH(5S)); PC(18:2(9Z,12Z)/20:4(6Z,8E,10E,14Z)-2OH(5S,12R)); PC(18:2(9Z,12Z)/20:4(7E,9E,11Z,13E)-3OH(5S,6R,15S)); PC(18:2(9Z,12Z)/20:4(8Z,11Z,14Z,17Z)-2OH(5S,6R)); PC(18:2(9Z,12Z)/20:5(5Z,8Z,10E,14Z,17Z)-OH(12)); PC(18:2(9Z,12Z)/20:5(5Z,8Z,11Z,14Z,16E)-OH(18)); PC(18:2(9Z,12Z)/20:5(5Z,8Z,11Z,14Z,16E)-OH(18R)); PC(18:2(9Z,12Z)/20:5(6E,8Z,11Z,14Z,17Z)-OH(5)); PC(18:2(9Z,12Z)/20:5(7Z,9Z,11E,13E,17Z)-3OH(5,6,15)); PC(18:2(9Z,12Z)/22:5(4Z,7Z,10Z,13Z,19Z)-O(16,17)); PC(18:2(9Z,12Z)/22:6(4Z,7Z,10Z,12E,16Z,19Z)-OH(14)); PC(18:2(9Z,12Z)/22:6(4Z,7Z,10Z,13E,15E,19Z)-OH(17)); PC(18:2(9Z,12Z)/22:6(4Z,7Z,11E,13Z,15E,19Z)-2OH(10S,17)); PC(18:2(9Z,12Z)/22:6(4Z,8Z,10Z,13Z,16Z,19Z)-OH(7)); PC(18:2(9Z,12Z)/22:6(5Z,7Z,10Z,13Z,16Z,19Z)-OH(4)); PC(18:2(9Z,12Z)/22:6(5Z,8E,10Z,13Z,15E,19Z)-2OH(7S, 17S)); PC(18:2(9Z,12Z)/5-iso PGF2VI); PC(18:2(9Z,12Z)/6 keto-PGF1alpha); PC(18:2(9Z,12Z)/LTE4); PC(18:2(9Z,12Z)/PGD1); PC(18:2(9Z,12Z)/PGD2); PC(18:2(9Z,12Z)/PGE1); PC(18:2(9Z,12Z)/PGE2); PC(18:2(9Z,12Z)/PGF1alpha); PC(18:2(9Z,12Z)/PGJ2); PC(18:2(9Z,12Z)/TXB2); PC(18:3(10,12,15)-OH(9)/14:0); PC(18:3(10,12,15)-OH(9)/14:1(9Z)); PC(18:3(10,12,15)-OH(9)/15:0); PC(18:3(10,12,15)-OH(9)/16:0); PC(18:3(10,12,15)-OH(9)/16:1(9Z)); PC(18:3(10,12,15)-OH(9)/17:0); PC(18:3(10,12,15)-OH(9)/18:0); PC(18:3(10,12,15)-OH(9)/18:1(11Z)); PC(18:3(10,12,15)-OH(9)/18:1(9Z)); PC(18:3(10,12,15)-OH(9)/18:2(9Z,12Z)); PC(18:3(10,12,15)-OH(9)/18:3(6Z,9Z,12Z)); PC(18:3(10,12,15)-OH(9)/18:3(9Z,12Z,15Z)); PC(18:3(10,12,15)-OH(9)/18:4(6Z,9Z,12Z,15Z)); PC(18:3(10,12,15)-OH(9)/20:0); PC(18:3(10,12,15)-OH(9)/20:1(11Z)); PC(18:3(10,12,15)-OH(9)/20:2(11Z,14Z)); PC(18:3(10,12,15)-OH(9)/20:3(5Z,8Z,11Z)); PC(18:3(10,12,15)-OH(9)/20:3(8Z,11Z,14Z)); PC(18:3(10,12,15)-OH(9)/20:4(5Z,8Z,11Z,14Z)); PC(18:3(10,12,15)-OH(9)/20:4(8Z,11Z,14Z,17Z)); PC(18:3(10,12,15)-OH(9)/20:5(5Z,8Z,11Z,14Z,17Z)); PC(18:3(10,12,15)-OH(9)/22:0); PC(18:3(10,12,15)-OH(9)/22:1(13Z)); PC(18:3(10,12,15)-OH(9)/22:2(13Z,16Z)); PC(18:3(10,12,15)-OH(9)/22:3(10Z,13Z,16Z)); PC(18:3(10,12,15)-OH(9)/22:4(7Z,10Z,13Z,16Z)); PC(18:3(10,12,15)-OH(9)/22:5(4Z,7Z,10Z,13Z,16Z)); PC(18:3(10,12,15)-OH(9)/22:5(7Z,10Z,13Z,16Z,19Z)); PC(18:3(10,12,15)-OH(9)/22:6(4Z,7Z,10Z,13Z,16Z,19Z)); PC(18:3(10,12,15)-OH(9)/24:0); PC(18:3(10,12,15)-OH(9)/24:1(15Z)); PC(18:3(10,12,15)-OH(9)/2:0); PC(18:3(10,12,15)-OH(9)/DiMe(11,3)); PC(18:3(10,12,15)-OH(9)/DiMe(11,5)); PC(18:3(10,12,15)-OH(9)/DiMe(13,5)); PC(18:3(10,12,15)-OH(9)/DiMe(9,3)); PC(18:3(10,12,15)-OH(9)/DiMe(9,5)); PC(18:3(10,12,15)-OH(9)/P-16:0); PC(18:3(10,12,15)-OH(9)/P-18:0); PC(18:3(10,12,15)-OH(9)/P-18:1(11Z)); PC(18:3(10,12,15)-OH(9)/P-18:1(9Z)); PC(18:3(6Z,9Z,12Z)/18:1(12Z)-2OH(9,10)); PC(18:3(6Z,9Z,12Z)/18:1(12Z)-O(9S,10R)); PC(18:3(6Z,9Z,12Z)/18:1(9Z)-O(12,13)); PC(18:3(6Z,9Z,12Z)/18:2(10E,12Z)+=O(9)); PC(18:3(6Z,9Z,12Z)/18:2(9Z,11E)+=O(13)); PC(18:3(6Z,9Z,12Z)/18:3(10,12,15)-OH(9)); PC(18:3(6Z,9Z,12Z)/18:3(9,11,15)-OH(13)); PC(18:3(6Z,9Z,12Z)/20:3(5Z,11Z,14Z)-O(8,9)); PC(18:3(6Z,9Z,12Z)/20:3(5Z,8Z,11Z)-O(14R,15S)); PC(18:3(6Z,9Z,12Z)/20:3(5Z,8Z,14Z)-O(11S,12R)); PC(18:3(6Z,9Z,12Z)/20:3(6,8,11)-OH(5)); PC(18:3(6Z,9Z,12Z)/20:3(8Z,11Z,14Z)-2OH(5,6)); PC(18:3(6Z,9Z,12Z)/20:3(8Z,11Z,14Z)-O(5,6)); PC(18:3(6Z,9Z,12Z)/20:4(5E,8Z,12Z,14Z)-OH(11R)); PC(18:3(6Z,9Z,12Z)/20:4(5Z,7E,11Z,14Z)-OH(9)); PC(18:3(6Z,9Z,12Z)/20:4(5Z,8Z,10E,14Z)-OH(12S)); PC(18:3(6Z,9Z,12Z)/20:4(5Z,8Z,11Z,13E)+=O(15)); PC(18:3(6Z,9Z,12Z)/20:4(5Z,8Z,11Z,13E)-OH(15S)); PC(18:3(6Z,9Z,12Z)/20:4(5Z,8Z,11Z,14Z)-OH(16R)); PC(18:3(6Z,9Z,12Z)/20:4(5Z,8Z,11Z,14Z)-OH(17)); PC(18:3(6Z,9Z,12Z)/20:4(5Z,8Z,11Z,14Z)-OH(18R)); PC(18:3(6Z,9Z,12Z)/20:4(5Z,8Z,11Z,14Z)-OH(19S)); PC(18:3(6Z,9Z,12Z)/20:4(5Z,8Z,11Z,14Z)-OH(20)); PC(18:3(6Z,9Z,12Z)/20:4(6E,8Z,11Z,13E)-2OH(5S,15S)); PC(18:3(6Z,9Z,12Z)/20:4(6E,8Z,11Z,14Z)+=O(5)); PC(18:3(6Z,9Z,12Z)/20:4(6E,8Z,11Z,14Z)-OH(5S)); PC(18:3(6Z,9Z,12Z)/20:4(6Z,8E,10E,14Z)-2OH(5S,12R)); PC(18:3(6Z,9Z,12Z)/20:4(7E,9E,11Z,13E)-3OH(5S,6R,15S)); PC(18:3(6Z,9Z,12Z)/20:4(8Z,11Z,14Z,17Z)-2OH(5S,6R)); PC(18:3(6Z,9Z,12Z)/20:5(5Z,8Z,10E,14Z,17Z)-OH(12)); PC(18:3(6Z,9Z,12Z)/20:5(5Z,8Z,11Z,14Z,16E)-OH(18)); PC(18:3(6Z,9Z,12Z)/20:5(5Z,8Z,11Z,14Z,16E)-OH(18R)); PC(18:3(6Z,9Z,12Z)/20:5(6E,8Z,11Z,14Z,17Z)-OH(5)); PC(18:3(6Z,9Z,12Z)/20:5(7Z,9Z,11E,13E,17Z)-3OH(5,6,15)); PC(18:3(6Z,9Z,12Z)/22:5(4Z,7Z,10Z,13Z,19Z)-O(16,17)); PC(18:3(6Z,9Z,12Z)/22:6(4Z,7Z,10Z,12E,16Z,19Z)-OH(14)); PC(18:3(6Z,9Z,12Z)/22:6(4Z,7Z,10Z,13E,15E,19Z)-OH(17)); PC(18:3(6Z,9Z,12Z)/22:6(4Z,7Z,11E,13Z,15E,19Z)-2OH(10S,17)); PC(18:3(6Z,9Z,12Z)/22:6(4Z,8Z,10Z,13Z,16Z,19Z)-OH(7)); PC(18:3(6Z,9Z,12Z)/22:6(5Z,7Z,10Z,13Z,16Z,19Z)-OH(4)); PC(18:3(6Z,9Z,12Z)/22:6(5Z,8E,10Z,13Z,15E,19Z)-2OH(7S, 17S)); PC(18:3(6Z,9Z,12Z)/5-iso PGF2VI); PC(18:3(6Z,9Z,12Z)/6 keto-PGF1alpha); PC(18:3(6Z,9Z,12Z)/LTE4); PC(18:3(6Z,9Z,12Z)/PGD1); PC(18:3(6Z,9Z,12Z)/PGD2); PC(18:3(6Z,9Z,12Z)/PGE1); PC(18:3(6Z,9Z,12Z)/PGE2); PC(18:3(6Z,9Z,12Z)/PGF1alpha); PC(18:3(6Z,9Z,12Z)/PGF2alpha); PC(18:3(6Z,9Z,12Z)/PGJ2); PC(18:3(6Z,9Z,12Z)/TXB2); PC(18:3(9,11,15)-OH(13)/14:0); PC(18:3(9,11,15)-OH(13)/14:1(9Z)); PC(18:3(9,11,15)-OH(13)/15:0); PC(18:3(9,11,15)-OH(13)/16:0); PC(18:3(9,11,15)-OH(13)/16:1(9Z)); PC(18:3(9,11,15)-OH(13)/17:0); PC(18:3(9,11,15)-OH(13)/18:0); PC(18:3(9,11,15)-OH(13)/18:1(11Z)); PC(18:3(9,11,15)-OH(13)/18:1(9Z)); PC(18:3(9,11,15)-OH(13)/18:2(9Z,12Z)); PC(18:3(9,11,15)-OH(13)/18:3(6Z,9Z,12Z)); PC(18:3(9,11,15)-OH(13)/18:3(9Z,12Z,15Z)); PC(18:3(9,11,15)-OH(13)/18:4(6Z,9Z,12Z,15Z)); PC(18:3(9,11,15)-OH(13)/20:0); PC(18:3(9,11,15)-OH(13)/20:1(11Z)); PC(18:3(9,11,15)-OH(13)/20:2(11Z,14Z)); PC(18:3(9,11,15)-OH(13)/20:3(5Z,8Z,11Z)); PC(18:3(9,11,15)-OH(13)/20:3(8Z,11Z,14Z)); PC(18:3(9,11,15)-OH(13)/20:4(5Z,8Z,11Z,14Z)); PC(18:3(9,11,15)-OH(13)/20:4(8Z,11Z,14Z,17Z)); PC(18:3(9,11,15)-OH(13)/20:5(5Z,8Z,11Z,14Z,17Z)); PC(18:3(9,11,15)-OH(13)/22:0); PC(18:3(9,11,15)-OH(13)/22:1(13Z)); PC(18:3(9,11,15)-OH(13)/22:2(13Z,16Z)); PC(18:3(9,11,15)-OH(13)/22:3(10Z,13Z,16Z)); PC(18:3(9,11,15)-OH(13)/22:4(7Z,10Z,13Z,16Z)); PC(18:3(9,11,15)-OH(13)/22:5(4Z,7Z,10Z,13Z,16Z)); PC(18:3(9,11,15)-OH(13)/22:5(7Z,10Z,13Z,16Z,19Z)); PC(18:3(9,11,15)-OH(13)/22:6(4Z,7Z,10Z,13Z,16Z,19Z)); PC(18:3(9,11,15)-OH(13)/24:0); PC(18:3(9,11,15)-OH(13)/24:1(15Z)); PC(18:3(9,11,15)-OH(13)/2:0); PC(18:3(9,11,15)-OH(13)/DiMe(11,3)); PC(18:3(9,11,15)-OH(13)/DiMe(11,5)); PC(18:3(9,11,15)-OH(13)/DiMe(13,5)); PC(18:3(9,11,15)-OH(13)/DiMe(9,3)); PC(18:3(9,11,15)-OH(13)/DiMe(9,5)); PC(18:3(9,11,15)-OH(13)/P-16:0); PC(18:3(9,11,15)-OH(13)/P-18:0); PC(18:3(9,11,15)-OH(13)/P-18:1(11Z)); PC(18:3(9,11,15)-OH(13)/P-18:1(9Z)); PC(18:3(9Z,12Z,15Z)/18:1(12Z)-2OH(9,10)); PC(18:3(9Z,12Z,15Z)/18:1(12Z)-O(9S,10R)); PC(18:3(9Z,12Z,15Z)/18:1(9Z)-O(12,13)); PC(18:3(9Z,12Z,15Z)/18:2(10E,12Z)+=O(9)); PC(18:3(9Z,12Z,15Z)/18:2(9Z,11E)+=O(13)); PC(18:3(9Z,12Z,15Z)/18:3(10,12,15)-OH(9)); PC(18:3(9Z,12Z,15Z)/18:3(9,11,15)-OH(13)); PC(18:3(9Z,12Z,15Z)/19:0); PC(18:3(9Z,12Z,15Z)/19:1(9Z)); PC(18:3(9Z,12Z,15Z)/20:3(5Z,11Z,14Z)-O(8,9)); PC(18:3(9Z,12Z,15Z)/20:3(5Z,8Z,11Z)-O(14R,15S)); PC(18:3(9Z,12Z,15Z)/20:3(5Z,8Z,14Z)-O(11S,12R)); PC(18:3(9Z,12Z,15Z)/20:3(6,8,11)-OH(5)); PC(18:3(9Z,12Z,15Z)/20:3(8Z,11Z,14Z)-2OH(5,6)); PC(18:3(9Z,12Z,15Z)/20:3(8Z,11Z,14Z)-O(5,6)); PC(18:3(9Z,12Z,15Z)/20:4(5E,8Z,12Z,14Z)-OH(11R)); PC(18:3(9Z,12Z,15Z)/20:4(5Z,7E,11Z,14Z)-OH(9)); PC(18:3(9Z,12Z,15Z)/20:4(5Z,8Z,10E,14Z)-OH(12S)); PC(18:3(9Z,12Z,15Z)/20:4(5Z,8Z,11Z,13E)+=O(15)); PC(18:3(9Z,12Z,15Z)/20:4(5Z,8Z,11Z,13E)-OH(15S)); PC(18:3(9Z,12Z,15Z)/20:4(5Z,8Z,11Z,14Z)-OH(16R)); PC(18:3(9Z,12Z,15Z)/20:4(5Z,8Z,11Z,14Z)-OH(17)); PC(18:3(9Z,12Z,15Z)/20:4(5Z,8Z,11Z,14Z)-OH(18R)); PC(18:3(9Z,12Z,15Z)/20:4(5Z,8Z,11Z,14Z)-OH(19S)); PC(18:3(9Z,12Z,15Z)/20:4(5Z,8Z,11Z,14Z)-OH(20)); PC(18:3(9Z,12Z,15Z)/20:4(6E,8Z,11Z,13E)-2OH(5S,15S)); PC(18:3(9Z,12Z,15Z)/20:4(6E,8Z,11Z,14Z)+=O(5)); PC(18:3(9Z,12Z,15Z)/20:4(6E,8Z,11Z,14Z)-OH(5S)); PC(18:3(9Z,12Z,15Z)/20:4(6Z,8E,10E,14Z)-2OH(5S,12R)); PC(18:3(9Z,12Z,15Z)/20:4(7E,9E,11Z,13E)-3OH(5S,6R,15S)); PC(18:3(9Z,12Z,15Z)/20:4(8Z,11Z,14Z,17Z)-2OH(5S,6R)); PC(18:3(9Z,12Z,15Z)/20:5(5Z,8Z,10E,14Z,17Z)-OH(12)); PC(18:3(9Z,12Z,15Z)/20:5(5Z,8Z,11Z,14Z,16E)-OH(18)); PC(18:3(9Z,12Z,15Z)/20:5(5Z,8Z,11Z,14Z,16E)-OH(18R)); PC(18:3(9Z,12Z,15Z)/20:5(6E,8Z,11Z,14Z,17Z)-OH(5)); PC(18:3(9Z,12Z,15Z)/20:5(7Z,9Z,11E,13E,17Z)-3OH(5,6,15)); PC(18:3(9Z,12Z,15Z)/22:5(4Z,7Z,10Z,13Z,19Z)-O(16,17)); PC(18:3(9Z,12Z,15Z)/22:6(4Z,7Z,10Z,12E,16Z,19Z)-OH(14)); PC(18:3(9Z,12Z,15Z)/22:6(4Z,7Z,10Z,13E,15E,19Z)-OH(17)); PC(18:3(9Z,12Z,15Z)/22:6(4Z,7Z,11E,13Z,15E,19Z)-2OH(10S,17)); PC(18:3(9Z,12Z,15Z)/22:6(4Z,8Z,10Z,13Z,16Z,19Z)-OH(7)); PC(18:3(9Z,12Z,15Z)/22:6(5Z,7Z,10Z,13Z,16Z,19Z)-OH(4)); PC(18:3(9Z,12Z,15Z)/22:6(5Z,8E,10Z,13Z,15E,19Z)-2OH(7S, 17S)); PC(18:3(9Z,12Z,15Z)/5-iso PGF2VI); PC(18:3(9Z,12Z,15Z)/6 keto-PGF1alpha); PC(18:3(9Z,12Z,15Z)/LTE4); PC(18:3(9Z,12Z,15Z)/PGD1); PC(18:3(9Z,12Z,15Z)/PGD2); PC(18:3(9Z,12Z,15Z)/PGE1); PC(18:3(9Z,12Z,15Z)/PGE2); PC(18:3(9Z,12Z,15Z)/PGF1alpha); PC(18:3(9Z,12Z,15Z)/PGF2alpha); PC(18:3(9Z,12Z,15Z)/PGJ2); PC(18:3(9Z,12Z,15Z)/TXB2); PC(18:4(6Z,9Z,12Z,15Z)/18:1(12Z)-2OH(9,10)); PC(18:4(6Z,9Z,12Z,15Z)/18:1(12Z)-O(9S,10R)); PC(18:4(6Z,9Z,12Z,15Z)/18:1(9Z)-O(12,13)); PC(18:4(6Z,9Z,12Z,15Z)/18:2(10E,12Z)+=O(9)); PC(18:4(6Z,9Z,12Z,15Z)/18:2(9Z,11E)+=O(13)); PC(18:4(6Z,9Z,12Z,15Z)/18:3(10,12,15)-OH(9)); PC(18:4(6Z,9Z,12Z,15Z)/18:3(9,11,15)-OH(13)); PC(18:4(6Z,9Z,12Z,15Z)/20:3(5Z,11Z,14Z)-O(8,9)); PC(18:4(6Z,9Z,12Z,15Z)/20:3(5Z,8Z,11Z)-O(14R,15S)); PC(18:4(6Z,9Z,12Z,15Z)/20:3(5Z,8Z,14Z)-O(11S,12R)); PC(18:4(6Z,9Z,12Z,15Z)/20:3(6,8,11)-OH(5)); PC(18:4(6Z,9Z,12Z,15Z)/20:3(8Z,11Z,14Z)-2OH(5,6)); PC(18:4(6Z,9Z,12Z,15Z)/20:3(8Z,11Z,14Z)-O(5,6)); PC(18:4(6Z,9Z,12Z,15Z)/20:4(5E,8Z,12Z,14Z)-OH(11R)); PC(18:4(6Z,9Z,12Z,15Z)/20:4(5Z,7E,11Z,14Z)-OH(9)); PC(18:4(6Z,9Z,12Z,15Z)/20:4(5Z,8Z,10E,14Z)-OH(12S)); PC(18:4(6Z,9Z,12Z,15Z)/20:4(5Z,8Z,11Z,13E)+=O(15)); PC(18:4(6Z,9Z,12Z,15Z)/20:4(5Z,8Z,11Z,13E)-OH(15S)); PC(18:4(6Z,9Z,12Z,15Z)/20:4(5Z,8Z,11Z,14Z)-OH(16R)); PC(18:4(6Z,9Z,12Z,15Z)/20:4(5Z,8Z,11Z,14Z)-OH(17)); PC(18:4(6Z,9Z,12Z,15Z)/20:4(5Z,8Z,11Z,14Z)-OH(18R)); PC(18:4(6Z,9Z,12Z,15Z)/20:4(5Z,8Z,11Z,14Z)-OH(19S)); PC(18:4(6Z,9Z,12Z,15Z)/20:4(5Z,8Z,11Z,14Z)-OH(20)); PC(18:4(6Z,9Z,12Z,15Z)/20:4(6E,8Z,11Z,13E)-2OH(5S,15S)); PC(18:4(6Z,9Z,12Z,15Z)/20:4(6E,8Z,11Z,14Z)+=O(5)); PC(18:4(6Z,9Z,12Z,15Z)/20:4(6E,8Z,11Z,14Z)-OH(5S)); PC(18:4(6Z,9Z,12Z,15Z)/20:4(6Z,8E,10E,14Z)-2OH(5S,12R)); PC(18:4(6Z,9Z,12Z,15Z)/20:4(7E,9E,11Z,13E)-3OH(5S,6R,15S)); PC(18:4(6Z,9Z,12Z,15Z)/20:4(8Z,11Z,14Z,17Z)-2OH(5S,6R)); PC(18:4(6Z,9Z,12Z,15Z)/20:5(5Z,8Z,10E,14Z,17Z)-OH(12)); PC(18:4(6Z,9Z,12Z,15Z)/20:5(5Z,8Z,11Z,14Z,16E)-OH(18)); PC(18:4(6Z,9Z,12Z,15Z)/20:5(5Z,8Z,11Z,14Z,16E)-OH(18R)); PC(18:4(6Z,9Z,12Z,15Z)/20:5(6E,8Z,11Z,14Z,17Z)-OH(5)); PC(18:4(6Z,9Z,12Z,15Z)/20:5(7Z,9Z,11E,13E,17Z)-3OH(5,6,15)); PC(18:4(6Z,9Z,12Z,15Z)/22:5(4Z,7Z,10Z,13Z,19Z)-O(16,17)); PC(18:4(6Z,9Z,12Z,15Z)/22:6(4Z,7Z,10Z,12E,16Z,19Z)-OH(14)); PC(18:4(6Z,9Z,12Z,15Z)/22:6(4Z,7Z,10Z,13E,15E,19Z)-OH(17)); PC(18:4(6Z,9Z,12Z,15Z)/22:6(4Z,7Z,11E,13Z,15E,19Z)-2OH(10S,17)); PC(18:4(6Z,9Z,12Z,15Z)/22:6(4Z,8Z,10Z,13Z,16Z,19Z)-OH(7)); PC(18:4(6Z,9Z,12Z,15Z)/22:6(5Z,7Z,10Z,13Z,16Z,19Z)-OH(4)); PC(18:4(6Z,9Z,12Z,15Z)/22:6(5Z,8E,10Z,13Z,15E,19Z)-2OH(7S, 17S)); PC(18:4(6Z,9Z,12Z,15Z)/5-iso PGF2VI); PC(18:4(6Z,9Z,12Z,15Z)/6 keto-PGF1alpha); PC(18:4(6Z,9Z,12Z,15Z)/LTE4); PC(18:4(6Z,9Z,12Z,15Z)/PGD1); PC(18:4(6Z,9Z,12Z,15Z)/PGD2); PC(18:4(6Z,9Z,12Z,15Z)/PGE1); PC(18:4(6Z,9Z,12Z,15Z)/PGE2); PC(18:4(6Z,9Z,12Z,15Z)/PGF1alpha); PC(18:4(6Z,9Z,12Z,15Z)/PGF2alpha); PC(18:4(6Z,9Z,12Z,15Z)/PGJ2); PC(18:4(6Z,9Z,12Z,15Z)/TXB2); PC(20:0/18:1(12Z)-2OH(9,10)); PC(20:0/18:1(12Z)-O(9S,10R)); PC(20:0/18:1(9Z)-O(12,13)); PC(20:0/18:2(10E,12Z)+=O(9)); PC(20:0/18:2(9Z,11E)+=O(13)); PC(20:0/18:3(10,12,15)-OH(9)); PC(20:0/18:3(9,11,15)-OH(13)); PC(20:0/20:3(5Z,11Z,14Z)-O(8,9)); PC(20:0/20:3(5Z,8Z,11Z)-O(14R,15S)); PC(20:0/20:3(5Z,8Z,14Z)-O(11S,12R)); PC(20:0/20:3(6,8,11)-OH(5)); PC(20:0/20:3(8Z,11Z,14Z)-2OH(5,6)); PC(20:0/20:3(8Z,11Z,14Z)-O(5,6)); PC(20:0/20:4(5E,8Z,12Z,14Z)-OH(11R)); PC(20:0/20:4(5Z,7E,11Z,14Z)-OH(9)); PC(20:0/20:4(5Z,8Z,10E,14Z)-OH(12S)); PC(20:0/20:4(5Z,8Z,11Z,13E)+=O(15)); PC(20:0/20:4(5Z,8Z,11Z,13E)-OH(15S)); PC(20:0/20:4(5Z,8Z,11Z,14Z)-OH(16R)); PC(20:0/20:4(5Z,8Z,11Z,14Z)-OH(17)); PC(20:0/20:4(5Z,8Z,11Z,14Z)-OH(18R)); PC(20:0/20:4(5Z,8Z,11Z,14Z)-OH(19S)); PC(20:0/20:4(5Z,8Z,11Z,14Z)-OH(20)); PC(20:0/20:4(6E,8Z,11Z,13E)-2OH(5S,15S)); PC(20:0/20:4(6E,8Z,11Z,14Z)+=O(5)); PC(20:0/20:4(6E,8Z,11Z,14Z)-OH(5S)); PC(20:0/20:4(6Z,8E,10E,14Z)-2OH(5S,12R)); PC(20:0/20:4(7E,9E,11Z,13E)-3OH(5S,6R,15S)); PC(20:0/20:4(8Z,11Z,14Z,17Z)-2OH(5S,6R)); PC(20:0/20:5(5Z,8Z,10E,14Z,17Z)-OH(12)); PC(20:0/20:5(5Z,8Z,11Z,14Z,16E)-OH(18)); PC(20:0/20:5(5Z,8Z,11Z,14Z,16E)-OH(18R)); PC(20:0/20:5(6E,8Z,11Z,14Z,17Z)-OH(5)); PC(20:0/20:5(7Z,9Z,11E,13E,17Z)-3OH(5,6,15)); PC(20:0/22:5(4Z,7Z,10Z,13Z,19Z)-O(16,17)); PC(20:0/22:6(4Z,7Z,10Z,12E,16Z,19Z)-OH(14)); PC(20:0/22:6(4Z,7Z,10Z,13E,15E,19Z)-OH(17)); PC(20:0/22:6(4Z,7Z,11E,13Z,15E,19Z)-2OH(10S,17)); PC(20:0/22:6(4Z,8Z,10Z,13Z,16Z,19Z)-OH(7)); PC(20:0/22:6(5Z,7Z,10Z,13Z,16Z,19Z)-OH(4)); PC(20:0/22:6(5Z,8E,10Z,13Z,15E,19Z)-2OH(7S, 17S)); PC(20:0/5-iso PGF2VI); PC(20:0/6 keto-PGF1alpha); PC(20:0/LTE4); PC(20:0/PGD1); PC(20:0/PGD2)